Valine, leucine and isoleucine biosynthesis - Helicobacter pylori HPAG1
KEGG pathway hpa00290
Organism: Helicobacter pylori HPAG1 (Prokaryotes > Bacteria > Campylobacterota > Helicobacter)
The steps and any description are KEGG's general ones. This genome's genes are matched to them by orthology.
Class: Metabolism > Amino acid metabolism

Valine/isoleucine biosynthesis, pyruvate => valine / 2-oxobutanoate => isoleucine (module M00019, partly present)
Step 1: Pyruvate => (S)-2-Acetolactate. Reaction R00226. No gene is listed for this step.
Step 2: (S)-2-Acetolactate <=> 3-Hydroxy-3-methyl-2-oxobutanoic acid (R05071, EC 1.1.1.86). Catalysed by ketol-acid reductoisomerase: HPAG1_0334.
Step 3: 3-Hydroxy-3-methyl-2-oxobutanoic acid <=> (R)-2,3-Dihydroxy-3-methylbutanoate. (R)-2,3-Dihydroxy-3-methylbutanoate + NADP+ <=> 3-Hydroxy-3-methyl-2-oxobutanoic acid + NADPH + H+ (R04440, EC 1.1.1.86). Catalysed by ketol-acid reductoisomerase: HPAG1_0334.
Alternative to steps 2-3: (S)-2-Acetolactate => (R)-2,3-Dihydroxy-3-methylbutanoate. (R)-2,3-Dihydroxy-3-methylbutanoate + NADP+ <=> (S)-2-Acetolactate + NADPH + H+ (R04439, EC 1.1.1.86). Catalysed by ketol-acid reductoisomerase: HPAG1_0334.
Step 4: (R)-2,3-Dihydroxy-3-methylbutanoate => 3-Methyl-2-oxobutanoic acid. Reaction R04441. No gene is listed for this step.
Step 5: 3-Methyl-2-oxobutanoic acid => L-Valine. L-Valine + 2-Oxoglutarate <=> 3-Methyl-2-oxobutanoic acid + L-Glutamate (R01214, EC 2.6.1.42). Catalysed by branched-chain amino acid aminotransferase: HPAG1_1447.
Step 6: New starting compound: 2-Oxobutanoate => (S)-2-Aceto-2-hydroxybutanoate. Reaction R08648. No gene is listed for this step.
Step 7: (S)-2-Aceto-2-hydroxybutanoate <=> (R)-3-Hydroxy-3-methyl-2-oxopentanoate (R05069, EC 1.1.1.86). Catalysed by ketol-acid reductoisomerase: HPAG1_0334.
Step 8: (R)-3-Hydroxy-3-methyl-2-oxopentanoate <=> (R)-2,3-Dihydroxy-3-methylpentanoate. (R)-2,3-Dihydroxy-3-methylpentanoate + NADP+ <=> (R)-3-Hydroxy-3-methyl-2-oxopentanoate + NADPH + H+ (R05068, EC 1.1.1.86). Catalysed by ketol-acid reductoisomerase: HPAG1_0334.
Step 9: (R)-2,3-Dihydroxy-3-methylpentanoate => (S)-3-Methyl-2-oxopentanoic acid. Reaction R05070. No gene is listed for this step.
Step 10: (S)-3-Methyl-2-oxopentanoic acid => L-Isoleucine. L-Isoleucine + 2-Oxoglutarate <=> (S)-3-Methyl-2-oxopentanoic acid + L-Glutamate (R02199, EC 2.6.1.42). Catalysed by branched-chain amino acid aminotransferase: HPAG1_1447.

Further reactions
L-Leucine <=> 4-Methyl-2-oxopentanoate. L-Leucine + 2-Oxoglutarate <=> 4-Methyl-2-oxopentanoate + L-Glutamate (R01090, EC 2.6.1.42). Catalysed by branched-chain amino acid aminotransferase: HPAG1_1447.
